AGORA 1.03 Lactobacillus sakei subsp. sakei 23K, a genome-scale metabolic model of Lactobacillus sakei subsp. sakei 23K: subsystems with one or two reactions

Benzoate degradation
- 2-Hydroxymuconate <=> 4-Oxalocrotonate in the cytosol. 4-oxalocrotonate tautomerase, encoded by 314315.21.peg.874.
- 2-Carboxy-2,5-dihydro-5-oxofuran-2-acetate + proton => 5-Oxo-4,5-dihydrofuran-2-acetate + carbon dioxide in the cytosol. 4-carboxymuconolactone decarboxylase (EC 4.1.1.44), encoded by 314315.21.peg.1163.

Tryptophan metabolism
- 2 Acetyl-CoA <=> Acetoacetyl-CoA + Coenzyme A in the cytosol. Acetyl Coenzyme A C-Acetyltransferase (EC 2.3.1.9), encoded by 314315.21.peg.1455 or 314315.21.peg.1455.
- N-(5-Phospho-D-ribosyl)anthranilate <=> 1-(2-Carboxyphenylamino)-1-deoxy-D-ribulose 5-phosphate in the cytosol. phosphoribosylanthranilate isomerase (EC 5.3.1.24), encoded by 314315.21.peg.250.

Biotin metabolism
- Biotinyl-5-AMP + Diphosphate => ATP + Biotin + proton in the cytosol. biotin-[acetyl-CoA-carboxylase] ligase, irreversible, encoded by 314315.21.peg.805 or 314315.21.peg.1205.
- Holocarboxylase (biotin covalent bound to Lys residue of apoC) + ATP + Bicarbonate => ADP + Carboxybiotin-carboxyl-carrier protein + proton + hydrogenphosphate in the cytosol. biotin-carboxyl-carrier-protein:carbon-dioxide ligase (ADP-forming), encoded by 314315.21.peg.799 and 314315.21.peg.801 and (314315.21.peg.805 or 314315.21.peg.1205) and (314315.21.peg.805 or 314315.21.peg.1205).

Vitamin B6 metabolism
- D-Erythrose 4-phosphate + Water + Nicotinamide adenine dinucleotide <=> 4-Phospho-D-erythronate + 2 proton + Nicotinamide adenine dinucleotide - reduced in the cytosol. Erythrose 4-phosphate dehydrogenase (EC 1.2.1.72), encoded by 314315.21.peg.587.
- ATP + Pyridoxal => ADP + proton + Pyridoxal 5-phosphate in the cytosol. Pyridoxal Kinase (EC 2.7.1.35), no gene assigned.

Glutamate metabolism
- D-Glutamate <=> L-glutamate(1-) in the cytosol. glutamate racemase (EC 5.1.1.3), encoded by 314315.21.peg.399.
- ATP + L-glutamate(1-) + Ammonium => ADP + L-glutamine + proton + hydrogenphosphate in the cytosol. Glutamine Synthetase (EC 6.3.1.2), encoded by 314315.21.peg.1292.

tRNA Charging
- L-Glutamyl-tRNA(Glu) + proton + Nicotinamide adenine dinucleotide phosphate - reduced => L-Glutamate 1-semialdehyde + Nicotinamide adenine dinucleotide phosphate + tRNA (Glu) in the cytosol. glutamyl-tRNA reductase (EC 1.2.1.70), no gene assigned.
- ATP + L-glutamate(1-) + tRNA (Glu) => AMP + L-Glutamyl-tRNA(Glu) + Diphosphate in the cytosol. Glutamyl-tRNA synthetase (EC 6.1.1, 6.1.1.17, 6.1.1.24), encoded by 314315.21.peg.285.

Tetrahydrobiopterin metabolism
- GTP + Water => 7,8-dihydroneopterin 3-triphosphate(4-) + Formate + proton in the cytosol. GTP Cyclohydrolase I (EC 3.5.4.16), encoded by 314315.21.peg.1074.

Miscellaneous
- carbon dioxide + Water <=> proton + Bicarbonate in the cytosol. Carboxylic Acid Dissociation, no gene assigned.

Biosynthesis of siderophore group nonribosomal peptides
- Water + Isochorismate => 2,3-Dihydro-2,3-dihydroxybenzoate + pyruvate in the cytosol. isochorismatase (EC 3.3.2.1), encoded by 314315.21.peg.1813 or 314315.21.peg.175.

Unassigned
- proton + Oxaloacetate => carbon dioxide + pyruvate in the cytosol. Oxaloacetate Decarboxylase (EC 1.1.1.38, 1.1.1.40, 4.1.1.3), encoded by 314315.21.peg.1201 or 314315.21.peg.1202 or 314315.21.peg.1194.
- ATP + D-glycerate => 3-Phospho-D-glycerate + ADP + proton in the cytosol. ATP:(R)-Glycerate 3-Phosphotransferase Ec:2.7.1.31, encoded by 314315.21.peg.694.

Aminophosphonate metabolism
- Water + Phosphonoacetaldehyde => acetaldehyde + hydrogenphosphate in the cytosol. phosphonoacetaldehyde hydrolase, encoded by 314315.21.peg.1636.

Oxidative phosphorylation
- Water + Diphosphate => proton + 2 hydrogenphosphate in the cytosol. Inorganic Diphosphatase (EC 3.6.1.1), encoded by 314315.21.peg.946.

Lipoate metabolism
- ATP + Lipoate <=> lipoyl-AMP(1-) + Diphosphate in the cytosol. RE1944 (EC 2.7.7.63, 6.3.1.20), encoded by 314315.21.peg.1605 or 314315.21.peg.909.

Nucleotide sugar metabolism
- dTDP-glucose(2-) => dTDP-4-dehydro-6-deoxy-alpha-D-glucose(2-) + Water in the cytosol. DTDPglucose 4, 6-Dehydratase (EC 4.2.1.46), encoded by 314315.21.peg.1464.

Others
- Water + Peptide-L-methionine + Oxidized thioredoxin <=> Peptide-L-methionine (R)-S-oxide + Reduced thioredoxin in the cytosol. Peptide-methionine thioredoxin-disulfide S-oxidoreductase, encoded by 314315.21.peg.842.

Sulfur metabolism
- proton + Nicotinamide adenine dinucleotide phosphate - reduced + Oxidized thioredoxin <=> Nicotinamide adenine dinucleotide phosphate + Reduced thioredoxin in the cytosol. Thioredoxin reductase (EC 1.8.1.9), encoded by 314315.21.peg.511 or 314315.21.peg.428 or 314315.21.peg.397.